One subsystem of Model Exported from COBRA Toolbox (emilpaulitz/PCM), a genome-scale metabolic model of an organism or community that the file does not name: 107 reactions and 54 genes (part 1 of 3).

1. Mehler reaction, oxygen reduction from PSI, EC 1.97.1.12
   O2, oxygen + Reduced ferredoxin + 0.00905254 prot_G00009 + 0.00779213 prot_G00048 + 0.0102082 prot_G00141 + 0.0144818 prot_G00347 + 0.0110078 prot_G00597 + 0.00904034 prot_G00902 + 0.0137037 prot_G00978 + 0.01352 prot_G01159 + 0.00885587 prot_G01214 + 0.0110085 prot_G01489 + 0.0500043 prot_G01587 + 0.0496691 prot_G01635 + 0.00296727 prot_P56768 + 0.00359532 prot_P56769 + 0.00648722 prot_P62090 → Oxidized ferredoxin + Superoxide  (chloroplast)
   Genes: ATSus_1_CG10130 and ATSus_1_CG10160 and ATSus_1_1G17190 and ATSus_1_1G37070 and ATSus_1_1G37990 and ATSus_1_1G50790 and ATSus_1_2G45710 and ATSus_1_3G25340 and ATSus_1_4G13070 and ATSus_1_4G19820 and ATSus_1_4G36070 and ATSus_1_5G62530 and AtCg00510 and AtCg00630 and AtCg01060

2. photosystem I, EC 1.97.1.12
   Oxidized ferredoxin + Photon + Reduced plastocyanin + 0.00905254 prot_G00009 + 0.00779213 prot_G00048 + 0.0102082 prot_G00141 + 0.0144818 prot_G00347 + 0.0110078 prot_G00597 + 0.00904034 prot_G00902 + 0.0137037 prot_G00978 + 0.01352 prot_G01159 + 0.00885587 prot_G01214 + 0.0110085 prot_G01489 + 0.0500043 prot_G01587 + 0.0496691 prot_G01635 + 0.00296727 prot_P56768 + 0.00359532 prot_P56769 + 0.00648722 prot_P62090 → Reduced ferredoxin + Oxidized plastocyanin  (chloroplast)
   Genes: ATSus_1_CG10130 and ATSus_1_CG10160 and ATSus_1_1G17190 and ATSus_1_1G37070 and ATSus_1_1G37990 and ATSus_1_1G50790 and ATSus_1_2G45710 and ATSus_1_3G25340 and ATSus_1_4G13070 and ATSus_1_4G19820 and ATSus_1_4G36070 and ATSus_1_5G62530 and AtCg00510 and AtCg00630 and AtCg01060

3. Mehler reaction, oxygen reduction from PSI, EC 1.97.1.12
   O2, oxygen + Reduced ferredoxin + 0.00905254 prot_G00009 + 0.00779213 prot_G00048 + 0.0102082 prot_G00141 + 0.0144818 prot_G00347 + 0.00903244 prot_G00429 + 0.0110078 prot_G00597 + 0.00904034 prot_G00902 + 0.0137037 prot_G00978 + 0.01352 prot_G01159 + 0.0110085 prot_G01489 + 0.0496691 prot_G01579 + 0.0500043 prot_G01607 + 0.00296727 prot_P56768 + 0.00359532 prot_P56769 + 0.00648722 prot_P62090 → Oxidized ferredoxin + Superoxide  (chloroplast)
   Genes: ATSus_1_CG10120 and ATSus_1_CG10170 and ATSus_1_1G17190 and ATSus_1_1G37070 and ATSus_1_1G37990 and ATSus_1_1G50790 and ATSus_1_2G20060 and ATSus_1_2G45710 and ATSus_1_3G25340 and ATSus_1_4G13070 and ATSus_1_4G19820 and ATSus_1_5G62530 and AtCg00510 and AtCg00630 and AtCg01060

4. photosystem I, EC 1.97.1.12
   Oxidized ferredoxin + Photon + Reduced plastocyanin + 0.00905254 prot_G00009 + 0.00779213 prot_G00048 + 0.0102082 prot_G00141 + 0.0144818 prot_G00347 + 0.00903244 prot_G00429 + 0.0110078 prot_G00597 + 0.00904034 prot_G00902 + 0.0137037 prot_G00978 + 0.01352 prot_G01159 + 0.0110085 prot_G01489 + 0.0496691 prot_G01579 + 0.0500043 prot_G01607 + 0.00296727 prot_P56768 + 0.00359532 prot_P56769 + 0.00648722 prot_P62090 → Reduced ferredoxin + Oxidized plastocyanin  (chloroplast)
   Genes: ATSus_1_CG10120 and ATSus_1_CG10170 and ATSus_1_1G17190 and ATSus_1_1G37070 and ATSus_1_1G37990 and ATSus_1_1G50790 and ATSus_1_2G20060 and ATSus_1_2G45710 and ATSus_1_3G25340 and ATSus_1_4G13070 and ATSus_1_4G19820 and ATSus_1_5G62530 and AtCg00510 and AtCg00630 and AtCg01060

5. Mehler reaction, oxygen reduction from PSI, EC 1.97.1.12
   O2, oxygen + Reduced ferredoxin + 0.00905254 prot_G00009 + 0.00779213 prot_G00048 + 0.0102082 prot_G00141 + 0.0144818 prot_G00347 + 0.00903244 prot_G00429 + 0.0110078 prot_G00597 + 0.00904034 prot_G00902 + 0.0137037 prot_G00978 + 0.01352 prot_G01159 + 0.0110085 prot_G01489 + 0.0496691 prot_G01579 + 0.0500043 prot_G01587 + 0.00296727 prot_P56768 + 0.00359532 prot_P56769 + 0.00648722 prot_P62090 → Oxidized ferredoxin + Superoxide  (chloroplast)
   Genes: ATSus_1_CG10120 and ATSus_1_CG10130 and ATSus_1_1G17190 and ATSus_1_1G37070 and ATSus_1_1G37990 and ATSus_1_1G50790 and ATSus_1_2G20060 and ATSus_1_2G45710 and ATSus_1_3G25340 and ATSus_1_4G13070 and ATSus_1_4G19820 and ATSus_1_5G62530 and AtCg00510 and AtCg00630 and AtCg01060

6. photosystem I, EC 1.97.1.12
   Oxidized ferredoxin + Photon + Reduced plastocyanin + 0.00905254 prot_G00009 + 0.00779213 prot_G00048 + 0.0102082 prot_G00141 + 0.0144818 prot_G00347 + 0.00903244 prot_G00429 + 0.0110078 prot_G00597 + 0.00904034 prot_G00902 + 0.0137037 prot_G00978 + 0.01352 prot_G01159 + 0.0110085 prot_G01489 + 0.0496691 prot_G01579 + 0.0500043 prot_G01587 + 0.00296727 prot_P56768 + 0.00359532 prot_P56769 + 0.00648722 prot_P62090 → Reduced ferredoxin + Oxidized plastocyanin  (chloroplast)
   Genes: ATSus_1_CG10120 and ATSus_1_CG10130 and ATSus_1_1G17190 and ATSus_1_1G37070 and ATSus_1_1G37990 and ATSus_1_1G50790 and ATSus_1_2G20060 and ATSus_1_2G45710 and ATSus_1_3G25340 and ATSus_1_4G13070 and ATSus_1_4G19820 and ATSus_1_5G62530 and AtCg00510 and AtCg00630 and AtCg01060

7. Mehler reaction, oxygen reduction from PSI, EC 1.97.1.12
   O2, oxygen + Reduced ferredoxin + 0.00905254 prot_G00009 + 0.00779213 prot_G00048 + 0.0102082 prot_G00141 + 0.0133628 prot_G00179 + 0.0144818 prot_G00347 + 0.0110078 prot_G00597 + 0.00904034 prot_G00902 + 0.0137037 prot_G00978 + 0.00885587 prot_G01214 + 0.0110085 prot_G01489 + 0.0500043 prot_G01607 + 0.0496691 prot_G01635 + 0.00296727 prot_P56768 + 0.00359532 prot_P56769 + 0.00648722 prot_P62090 → Oxidized ferredoxin + Superoxide  (chloroplast)
   Genes: ATSus_1_CG10160 and ATSus_1_CG10170 and ATSus_1_1G12020 and ATSus_1_1G17190 and ATSus_1_1G37070 and ATSus_1_1G37990 and ATSus_1_1G50790 and ATSus_1_2G45710 and ATSus_1_3G25340 and ATSus_1_4G19820 and ATSus_1_4G36070 and ATSus_1_5G62530 and AtCg00510 and AtCg00630 and AtCg01060

8. photosystem I, EC 1.97.1.12
   Oxidized ferredoxin + Photon + Reduced plastocyanin + 0.00905254 prot_G00009 + 0.00779213 prot_G00048 + 0.0102082 prot_G00141 + 0.0133628 prot_G00179 + 0.0144818 prot_G00347 + 0.0110078 prot_G00597 + 0.00904034 prot_G00902 + 0.0137037 prot_G00978 + 0.00885587 prot_G01214 + 0.0110085 prot_G01489 + 0.0500043 prot_G01607 + 0.0496691 prot_G01635 + 0.00296727 prot_P56768 + 0.00359532 prot_P56769 + 0.00648722 prot_P62090 → Reduced ferredoxin + Oxidized plastocyanin  (chloroplast)
   Genes: ATSus_1_CG10160 and ATSus_1_CG10170 and ATSus_1_1G12020 and ATSus_1_1G17190 and ATSus_1_1G37070 and ATSus_1_1G37990 and ATSus_1_1G50790 and ATSus_1_2G45710 and ATSus_1_3G25340 and ATSus_1_4G19820 and ATSus_1_4G36070 and ATSus_1_5G62530 and AtCg00510 and AtCg00630 and AtCg01060

9. Mehler reaction, oxygen reduction from PSI, EC 1.97.1.12
   O2, oxygen + Reduced ferredoxin + 0.00905254 prot_G00009 + 0.00779213 prot_G00048 + 0.0102082 prot_G00141 + 0.0133628 prot_G00179 + 0.0144818 prot_G00347 + 0.0110078 prot_G00597 + 0.00904034 prot_G00902 + 0.0137037 prot_G00978 + 0.00885587 prot_G01214 + 0.0110085 prot_G01489 + 0.0500043 prot_G01587 + 0.0496691 prot_G01635 + 0.00296727 prot_P56768 + 0.00359532 prot_P56769 + 0.00648722 prot_P62090 → Oxidized ferredoxin + Superoxide  (chloroplast)
   Genes: ATSus_1_CG10130 and ATSus_1_CG10160 and ATSus_1_1G12020 and ATSus_1_1G17190 and ATSus_1_1G37070 and ATSus_1_1G37990 and ATSus_1_1G50790 and ATSus_1_2G45710 and ATSus_1_3G25340 and ATSus_1_4G19820 and ATSus_1_4G36070 and ATSus_1_5G62530 and AtCg00510 and AtCg00630 and AtCg01060

10. photosystem I, EC 1.97.1.12
   Oxidized ferredoxin + Photon + Reduced plastocyanin + 0.00905254 prot_G00009 + 0.00779213 prot_G00048 + 0.0102082 prot_G00141 + 0.0133628 prot_G00179 + 0.0144818 prot_G00347 + 0.0110078 prot_G00597 + 0.00904034 prot_G00902 + 0.0137037 prot_G00978 + 0.00885587 prot_G01214 + 0.0110085 prot_G01489 + 0.0500043 prot_G01587 + 0.0496691 prot_G01635 + 0.00296727 prot_P56768 + 0.00359532 prot_P56769 + 0.00648722 prot_P62090 → Reduced ferredoxin + Oxidized plastocyanin  (chloroplast)
   Genes: ATSus_1_CG10130 and ATSus_1_CG10160 and ATSus_1_1G12020 and ATSus_1_1G17190 and ATSus_1_1G37070 and ATSus_1_1G37990 and ATSus_1_1G50790 and ATSus_1_2G45710 and ATSus_1_3G25340 and ATSus_1_4G19820 and ATSus_1_4G36070 and ATSus_1_5G62530 and AtCg00510 and AtCg00630 and AtCg01060

11. Mehler reaction, oxygen reduction from PSI, EC 1.97.1.12
   O2, oxygen + Reduced ferredoxin + 0.00905254 prot_G00009 + 0.00779213 prot_G00048 + 0.0102082 prot_G00141 + 0.0133628 prot_G00179 + 0.0144818 prot_G00347 + 0.0110078 prot_G00597 + 0.00904034 prot_G00902 + 0.0137037 prot_G00978 + 0.00885587 prot_G01214 + 0.0110085 prot_G01489 + 0.0496691 prot_G01579 + 0.0500043 prot_G01607 + 0.00296727 prot_P56768 + 0.00359532 prot_P56769 + 0.00648722 prot_P62090 → Oxidized ferredoxin + Superoxide  (chloroplast)
   Genes: ATSus_1_CG10120 and ATSus_1_CG10170 and ATSus_1_1G12020 and ATSus_1_1G17190 and ATSus_1_1G37070 and ATSus_1_1G37990 and ATSus_1_1G50790 and ATSus_1_2G45710 and ATSus_1_3G25340 and ATSus_1_4G19820 and ATSus_1_4G36070 and ATSus_1_5G62530 and AtCg00510 and AtCg00630 and AtCg01060

12. photosystem I, EC 1.97.1.12
   Oxidized ferredoxin + Photon + Reduced plastocyanin + 0.00905254 prot_G00009 + 0.00779213 prot_G00048 + 0.0102082 prot_G00141 + 0.0133628 prot_G00179 + 0.0144818 prot_G00347 + 0.0110078 prot_G00597 + 0.00904034 prot_G00902 + 0.0137037 prot_G00978 + 0.00885587 prot_G01214 + 0.0110085 prot_G01489 + 0.0496691 prot_G01579 + 0.0500043 prot_G01607 + 0.00296727 prot_P56768 + 0.00359532 prot_P56769 + 0.00648722 prot_P62090 → Reduced ferredoxin + Oxidized plastocyanin  (chloroplast)
   Genes: ATSus_1_CG10120 and ATSus_1_CG10170 and ATSus_1_1G12020 and ATSus_1_1G17190 and ATSus_1_1G37070 and ATSus_1_1G37990 and ATSus_1_1G50790 and ATSus_1_2G45710 and ATSus_1_3G25340 and ATSus_1_4G19820 and ATSus_1_4G36070 and ATSus_1_5G62530 and AtCg00510 and AtCg00630 and AtCg01060

13. Mehler reaction, oxygen reduction from PSI, EC 1.97.1.12
   O2, oxygen + Reduced ferredoxin + 0.00905254 prot_G00009 + 0.00779213 prot_G00048 + 0.0102082 prot_G00141 + 0.0133628 prot_G00179 + 0.0144818 prot_G00347 + 0.0110078 prot_G00597 + 0.00904034 prot_G00902 + 0.0137037 prot_G00978 + 0.00885587 prot_G01214 + 0.0110085 prot_G01489 + 0.0496691 prot_G01579 + 0.0500043 prot_G01587 + 0.00296727 prot_P56768 + 0.00359532 prot_P56769 + 0.00648722 prot_P62090 → Oxidized ferredoxin + Superoxide  (chloroplast)
   Genes: ATSus_1_CG10120 and ATSus_1_CG10130 and ATSus_1_1G12020 and ATSus_1_1G17190 and ATSus_1_1G37070 and ATSus_1_1G37990 and ATSus_1_1G50790 and ATSus_1_2G45710 and ATSus_1_3G25340 and ATSus_1_4G19820 and ATSus_1_4G36070 and ATSus_1_5G62530 and AtCg00510 and AtCg00630 and AtCg01060

14. photosystem I, EC 1.97.1.12
   Oxidized ferredoxin + Photon + Reduced plastocyanin + 0.00905254 prot_G00009 + 0.00779213 prot_G00048 + 0.0102082 prot_G00141 + 0.0133628 prot_G00179 + 0.0144818 prot_G00347 + 0.0110078 prot_G00597 + 0.00904034 prot_G00902 + 0.0137037 prot_G00978 + 0.00885587 prot_G01214 + 0.0110085 prot_G01489 + 0.0496691 prot_G01579 + 0.0500043 prot_G01587 + 0.00296727 prot_P56768 + 0.00359532 prot_P56769 + 0.00648722 prot_P62090 → Reduced ferredoxin + Oxidized plastocyanin  (chloroplast)
   Genes: ATSus_1_CG10120 and ATSus_1_CG10130 and ATSus_1_1G12020 and ATSus_1_1G17190 and ATSus_1_1G37070 and ATSus_1_1G37990 and ATSus_1_1G50790 and ATSus_1_2G45710 and ATSus_1_3G25340 and ATSus_1_4G19820 and ATSus_1_4G36070 and ATSus_1_5G62530 and AtCg00510 and AtCg00630 and AtCg01060

15. Mehler reaction, oxygen reduction from PSI, EC 1.97.1.12
   O2, oxygen + Reduced ferredoxin + 0.00905254 prot_G00009 + 0.00779213 prot_G00048 + 0.00908125 prot_G00066 + 0.0102082 prot_G00141 + 0.0144818 prot_G00347 + 0.00903244 prot_G00429 + 0.0110078 prot_G00597 + 0.0137037 prot_G00978 + 0.01352 prot_G01159 + 0.0110085 prot_G01489 + 0.0500043 prot_G01607 + 0.0496691 prot_G01635 + 0.00296727 prot_P56768 + 0.00359532 prot_P56769 + 0.00648722 prot_P62090 → Oxidized ferredoxin + Superoxide  (chloroplast)
   Genes: ATSus_1_CG10160 and ATSus_1_CG10170 and ATSus_1_1G17190 and ATSus_1_1G37070 and ATSus_1_1G37990 and ATSus_1_1G47600 and ATSus_1_1G50790 and ATSus_1_2G20060 and ATSus_1_2G45710 and ATSus_1_4G13070 and ATSus_1_4G19820 and ATSus_1_5G62530 and AtCg00510 and AtCg00630 and AtCg01060

16. photosystem I, EC 1.97.1.12
   Oxidized ferredoxin + Photon + Reduced plastocyanin + 0.00905254 prot_G00009 + 0.00779213 prot_G00048 + 0.00908125 prot_G00066 + 0.0102082 prot_G00141 + 0.0144818 prot_G00347 + 0.00903244 prot_G00429 + 0.0110078 prot_G00597 + 0.0137037 prot_G00978 + 0.01352 prot_G01159 + 0.0110085 prot_G01489 + 0.0500043 prot_G01607 + 0.0496691 prot_G01635 + 0.00296727 prot_P56768 + 0.00359532 prot_P56769 + 0.00648722 prot_P62090 → Reduced ferredoxin + Oxidized plastocyanin  (chloroplast)
   Genes: ATSus_1_CG10160 and ATSus_1_CG10170 and ATSus_1_1G17190 and ATSus_1_1G37070 and ATSus_1_1G37990 and ATSus_1_1G47600 and ATSus_1_1G50790 and ATSus_1_2G20060 and ATSus_1_2G45710 and ATSus_1_4G13070 and ATSus_1_4G19820 and ATSus_1_5G62530 and AtCg00510 and AtCg00630 and AtCg01060

17. Mehler reaction, oxygen reduction from PSI, EC 1.97.1.12
   O2, oxygen + Reduced ferredoxin + 0.00905254 prot_G00009 + 0.00779213 prot_G00048 + 0.00908125 prot_G00066 + 0.0102082 prot_G00141 + 0.0144818 prot_G00347 + 0.00903244 prot_G00429 + 0.0110078 prot_G00597 + 0.0137037 prot_G00978 + 0.01352 prot_G01159 + 0.0110085 prot_G01489 + 0.0500043 prot_G01587 + 0.0496691 prot_G01635 + 0.00296727 prot_P56768 + 0.00359532 prot_P56769 + 0.00648722 prot_P62090 → Oxidized ferredoxin + Superoxide  (chloroplast)
   Genes: ATSus_1_CG10130 and ATSus_1_CG10160 and ATSus_1_1G17190 and ATSus_1_1G37070 and ATSus_1_1G37990 and ATSus_1_1G47600 and ATSus_1_1G50790 and ATSus_1_2G20060 and ATSus_1_2G45710 and ATSus_1_4G13070 and ATSus_1_4G19820 and ATSus_1_5G62530 and AtCg00510 and AtCg00630 and AtCg01060

18. photosystem I, EC 1.97.1.12
   Oxidized ferredoxin + Photon + Reduced plastocyanin + 0.00905254 prot_G00009 + 0.00779213 prot_G00048 + 0.00908125 prot_G00066 + 0.0102082 prot_G00141 + 0.0144818 prot_G00347 + 0.00903244 prot_G00429 + 0.0110078 prot_G00597 + 0.0137037 prot_G00978 + 0.01352 prot_G01159 + 0.0110085 prot_G01489 + 0.0500043 prot_G01587 + 0.0496691 prot_G01635 + 0.00296727 prot_P56768 + 0.00359532 prot_P56769 + 0.00648722 prot_P62090 → Reduced ferredoxin + Oxidized plastocyanin  (chloroplast)
   Genes: ATSus_1_CG10130 and ATSus_1_CG10160 and ATSus_1_1G17190 and ATSus_1_1G37070 and ATSus_1_1G37990 and ATSus_1_1G47600 and ATSus_1_1G50790 and ATSus_1_2G20060 and ATSus_1_2G45710 and ATSus_1_4G13070 and ATSus_1_4G19820 and ATSus_1_5G62530 and AtCg00510 and AtCg00630 and AtCg01060

19. Mehler reaction, oxygen reduction from PSI, EC 1.97.1.12
   O2, oxygen + Reduced ferredoxin + 0.00905254 prot_G00009 + 0.00779213 prot_G00048 + 0.00908125 prot_G00066 + 0.0102082 prot_G00141 + 0.0144818 prot_G00347 + 0.00903244 prot_G00429 + 0.0110078 prot_G00597 + 0.0137037 prot_G00978 + 0.01352 prot_G01159 + 0.0110085 prot_G01489 + 0.0496691 prot_G01579 + 0.0500043 prot_G01607 + 0.00296727 prot_P56768 + 0.00359532 prot_P56769 + 0.00648722 prot_P62090 → Oxidized ferredoxin + Superoxide  (chloroplast)
   Genes: ATSus_1_CG10120 and ATSus_1_CG10170 and ATSus_1_1G17190 and ATSus_1_1G37070 and ATSus_1_1G37990 and ATSus_1_1G47600 and ATSus_1_1G50790 and ATSus_1_2G20060 and ATSus_1_2G45710 and ATSus_1_4G13070 and ATSus_1_4G19820 and ATSus_1_5G62530 and AtCg00510 and AtCg00630 and AtCg01060

20. photosystem I, EC 1.97.1.12
   Oxidized ferredoxin + Photon + Reduced plastocyanin + 0.00905254 prot_G00009 + 0.00779213 prot_G00048 + 0.00908125 prot_G00066 + 0.0102082 prot_G00141 + 0.0144818 prot_G00347 + 0.00903244 prot_G00429 + 0.0110078 prot_G00597 + 0.0137037 prot_G00978 + 0.01352 prot_G01159 + 0.0110085 prot_G01489 + 0.0496691 prot_G01579 + 0.0500043 prot_G01607 + 0.00296727 prot_P56768 + 0.00359532 prot_P56769 + 0.00648722 prot_P62090 → Reduced ferredoxin + Oxidized plastocyanin  (chloroplast)
   Genes: ATSus_1_CG10120 and ATSus_1_CG10170 and ATSus_1_1G17190 and ATSus_1_1G37070 and ATSus_1_1G37990 and ATSus_1_1G47600 and ATSus_1_1G50790 and ATSus_1_2G20060 and ATSus_1_2G45710 and ATSus_1_4G13070 and ATSus_1_4G19820 and ATSus_1_5G62530 and AtCg00510 and AtCg00630 and AtCg01060

21. Mehler reaction, oxygen reduction from PSI, EC 1.97.1.12
   O2, oxygen + Reduced ferredoxin + 0.00905254 prot_G00009 + 0.00779213 prot_G00048 + 0.00908125 prot_G00066 + 0.0102082 prot_G00141 + 0.0144818 prot_G00347 + 0.00903244 prot_G00429 + 0.0110078 prot_G00597 + 0.0137037 prot_G00978 + 0.01352 prot_G01159 + 0.0110085 prot_G01489 + 0.0496691 prot_G01579 + 0.0500043 prot_G01587 + 0.00296727 prot_P56768 + 0.00359532 prot_P56769 + 0.00648722 prot_P62090 → Oxidized ferredoxin + Superoxide  (chloroplast)
   Genes: ATSus_1_CG10120 and ATSus_1_CG10130 and ATSus_1_1G17190 and ATSus_1_1G37070 and ATSus_1_1G37990 and ATSus_1_1G47600 and ATSus_1_1G50790 and ATSus_1_2G20060 and ATSus_1_2G45710 and ATSus_1_4G13070 and ATSus_1_4G19820 and ATSus_1_5G62530 and AtCg00510 and AtCg00630 and AtCg01060

22. photosystem I, EC 1.97.1.12
   Oxidized ferredoxin + Photon + Reduced plastocyanin + 0.00905254 prot_G00009 + 0.00779213 prot_G00048 + 0.00908125 prot_G00066 + 0.0102082 prot_G00141 + 0.0144818 prot_G00347 + 0.00903244 prot_G00429 + 0.0110078 prot_G00597 + 0.0137037 prot_G00978 + 0.01352 prot_G01159 + 0.0110085 prot_G01489 + 0.0496691 prot_G01579 + 0.0500043 prot_G01587 + 0.00296727 prot_P56768 + 0.00359532 prot_P56769 + 0.00648722 prot_P62090 → Reduced ferredoxin + Oxidized plastocyanin  (chloroplast)
   Genes: ATSus_1_CG10120 and ATSus_1_CG10130 and ATSus_1_1G17190 and ATSus_1_1G37070 and ATSus_1_1G37990 and ATSus_1_1G47600 and ATSus_1_1G50790 and ATSus_1_2G20060 and ATSus_1_2G45710 and ATSus_1_4G13070 and ATSus_1_4G19820 and ATSus_1_5G62530 and AtCg00510 and AtCg00630 and AtCg01060

23. Mehler reaction, oxygen reduction from PSI, EC 1.97.1.12
   O2, oxygen + Reduced ferredoxin + 0.00905254 prot_G00009 + 0.00779213 prot_G00048 + 0.0102082 prot_G00141 + 0.0144818 prot_G00347 + 0.0110078 prot_G00597 + 0.00904034 prot_G00902 + 0.0137037 prot_G00978 + 0.01352 prot_G01159 + 0.00885587 prot_G01214 + 0.0110085 prot_G01489 + 0.0496691 prot_G01579 + 0.0500043 prot_G01607 + 0.00296727 prot_P56768 + 0.00359532 prot_P56769 + 0.00648722 prot_P62090 → Oxidized ferredoxin + Superoxide  (chloroplast)
   Genes: ATSus_1_CG10120 and ATSus_1_CG10170 and ATSus_1_1G17190 and ATSus_1_1G37070 and ATSus_1_1G37990 and ATSus_1_1G50790 and ATSus_1_2G45710 and ATSus_1_3G25340 and ATSus_1_4G13070 and ATSus_1_4G19820 and ATSus_1_4G36070 and ATSus_1_5G62530 and AtCg00510 and AtCg00630 and AtCg01060

24. photosystem I, EC 1.97.1.12
   Oxidized ferredoxin + Photon + Reduced plastocyanin + 0.00905254 prot_G00009 + 0.00779213 prot_G00048 + 0.0102082 prot_G00141 + 0.0144818 prot_G00347 + 0.0110078 prot_G00597 + 0.00904034 prot_G00902 + 0.0137037 prot_G00978 + 0.01352 prot_G01159 + 0.00885587 prot_G01214 + 0.0110085 prot_G01489 + 0.0496691 prot_G01579 + 0.0500043 prot_G01607 + 0.00296727 prot_P56768 + 0.00359532 prot_P56769 + 0.00648722 prot_P62090 → Reduced ferredoxin + Oxidized plastocyanin  (chloroplast)
   Genes: ATSus_1_CG10120 and ATSus_1_CG10170 and ATSus_1_1G17190 and ATSus_1_1G37070 and ATSus_1_1G37990 and ATSus_1_1G50790 and ATSus_1_2G45710 and ATSus_1_3G25340 and ATSus_1_4G13070 and ATSus_1_4G19820 and ATSus_1_4G36070 and ATSus_1_5G62530 and AtCg00510 and AtCg00630 and AtCg01060

25. Mehler reaction, oxygen reduction from PSI, EC 1.97.1.12
   O2, oxygen + Reduced ferredoxin + 0.00905254 prot_G00009 + 0.00779213 prot_G00048 + 0.00908125 prot_G00066 + 0.0102082 prot_G00141 + 0.0133628 prot_G00179 + 0.0144818 prot_G00347 + 0.0110078 prot_G00597 + 0.0137037 prot_G00978 + 0.00885587 prot_G01214 + 0.0110085 prot_G01489 + 0.0500043 prot_G01607 + 0.0496691 prot_G01635 + 0.00296727 prot_P56768 + 0.00359532 prot_P56769 + 0.00648722 prot_P62090 → Oxidized ferredoxin + Superoxide  (chloroplast)
   Genes: ATSus_1_CG10160 and ATSus_1_CG10170 and ATSus_1_1G12020 and ATSus_1_1G17190 and ATSus_1_1G37070 and ATSus_1_1G37990 and ATSus_1_1G47600 and ATSus_1_1G50790 and ATSus_1_2G45710 and ATSus_1_4G19820 and ATSus_1_4G36070 and ATSus_1_5G62530 and AtCg00510 and AtCg00630 and AtCg01060

26. photosystem I, EC 1.97.1.12
   Oxidized ferredoxin + Photon + Reduced plastocyanin + 0.00905254 prot_G00009 + 0.00779213 prot_G00048 + 0.00908125 prot_G00066 + 0.0102082 prot_G00141 + 0.0133628 prot_G00179 + 0.0144818 prot_G00347 + 0.0110078 prot_G00597 + 0.0137037 prot_G00978 + 0.00885587 prot_G01214 + 0.0110085 prot_G01489 + 0.0500043 prot_G01607 + 0.0496691 prot_G01635 + 0.00296727 prot_P56768 + 0.00359532 prot_P56769 + 0.00648722 prot_P62090 → Reduced ferredoxin + Oxidized plastocyanin  (chloroplast)
   Genes: ATSus_1_CG10160 and ATSus_1_CG10170 and ATSus_1_1G12020 and ATSus_1_1G17190 and ATSus_1_1G37070 and ATSus_1_1G37990 and ATSus_1_1G47600 and ATSus_1_1G50790 and ATSus_1_2G45710 and ATSus_1_4G19820 and ATSus_1_4G36070 and ATSus_1_5G62530 and AtCg00510 and AtCg00630 and AtCg01060

27. Mehler reaction, oxygen reduction from PSI, EC 1.97.1.12
   O2, oxygen + Reduced ferredoxin + 0.00905254 prot_G00009 + 0.00779213 prot_G00048 + 0.00908125 prot_G00066 + 0.0102082 prot_G00141 + 0.0133628 prot_G00179 + 0.0144818 prot_G00347 + 0.0110078 prot_G00597 + 0.0137037 prot_G00978 + 0.00885587 prot_G01214 + 0.0110085 prot_G01489 + 0.0500043 prot_G01587 + 0.0496691 prot_G01635 + 0.00296727 prot_P56768 + 0.00359532 prot_P56769 + 0.00648722 prot_P62090 → Oxidized ferredoxin + Superoxide  (chloroplast)
   Genes: ATSus_1_CG10130 and ATSus_1_CG10160 and ATSus_1_1G12020 and ATSus_1_1G17190 and ATSus_1_1G37070 and ATSus_1_1G37990 and ATSus_1_1G47600 and ATSus_1_1G50790 and ATSus_1_2G45710 and ATSus_1_4G19820 and ATSus_1_4G36070 and ATSus_1_5G62530 and AtCg00510 and AtCg00630 and AtCg01060

28. photosystem I, EC 1.97.1.12
   Oxidized ferredoxin + Photon + Reduced plastocyanin + 0.00905254 prot_G00009 + 0.00779213 prot_G00048 + 0.00908125 prot_G00066 + 0.0102082 prot_G00141 + 0.0133628 prot_G00179 + 0.0144818 prot_G00347 + 0.0110078 prot_G00597 + 0.0137037 prot_G00978 + 0.00885587 prot_G01214 + 0.0110085 prot_G01489 + 0.0500043 prot_G01587 + 0.0496691 prot_G01635 + 0.00296727 prot_P56768 + 0.00359532 prot_P56769 + 0.00648722 prot_P62090 → Reduced ferredoxin + Oxidized plastocyanin  (chloroplast)
   Genes: ATSus_1_CG10130 and ATSus_1_CG10160 and ATSus_1_1G12020 and ATSus_1_1G17190 and ATSus_1_1G37070 and ATSus_1_1G37990 and ATSus_1_1G47600 and ATSus_1_1G50790 and ATSus_1_2G45710 and ATSus_1_4G19820 and ATSus_1_4G36070 and ATSus_1_5G62530 and AtCg00510 and AtCg00630 and AtCg01060

29. Mehler reaction, oxygen reduction from PSI, EC 1.97.1.12
   O2, oxygen + Reduced ferredoxin + 0.00905254 prot_G00009 + 0.00779213 prot_G00048 + 0.00908125 prot_G00066 + 0.0102082 prot_G00141 + 0.0133628 prot_G00179 + 0.0144818 prot_G00347 + 0.0110078 prot_G00597 + 0.0137037 prot_G00978 + 0.00885587 prot_G01214 + 0.0110085 prot_G01489 + 0.0496691 prot_G01579 + 0.0500043 prot_G01607 + 0.00296727 prot_P56768 + 0.00359532 prot_P56769 + 0.00648722 prot_P62090 → Oxidized ferredoxin + Superoxide  (chloroplast)
   Genes: ATSus_1_CG10120 and ATSus_1_CG10170 and ATSus_1_1G12020 and ATSus_1_1G17190 and ATSus_1_1G37070 and ATSus_1_1G37990 and ATSus_1_1G47600 and ATSus_1_1G50790 and ATSus_1_2G45710 and ATSus_1_4G19820 and ATSus_1_4G36070 and ATSus_1_5G62530 and AtCg00510 and AtCg00630 and AtCg01060

30. photosystem I, EC 1.97.1.12
   Oxidized ferredoxin + Photon + Reduced plastocyanin + 0.00905254 prot_G00009 + 0.00779213 prot_G00048 + 0.00908125 prot_G00066 + 0.0102082 prot_G00141 + 0.0133628 prot_G00179 + 0.0144818 prot_G00347 + 0.0110078 prot_G00597 + 0.0137037 prot_G00978 + 0.00885587 prot_G01214 + 0.0110085 prot_G01489 + 0.0496691 prot_G01579 + 0.0500043 prot_G01607 + 0.00296727 prot_P56768 + 0.00359532 prot_P56769 + 0.00648722 prot_P62090 → Reduced ferredoxin + Oxidized plastocyanin  (chloroplast)
   Genes: ATSus_1_CG10120 and ATSus_1_CG10170 and ATSus_1_1G12020 and ATSus_1_1G17190 and ATSus_1_1G37070 and ATSus_1_1G37990 and ATSus_1_1G47600 and ATSus_1_1G50790 and ATSus_1_2G45710 and ATSus_1_4G19820 and ATSus_1_4G36070 and ATSus_1_5G62530 and AtCg00510 and AtCg00630 and AtCg01060

31. Mehler reaction, oxygen reduction from PSI, EC 1.97.1.12
   O2, oxygen + Reduced ferredoxin + 0.00905254 prot_G00009 + 0.00779213 prot_G00048 + 0.00908125 prot_G00066 + 0.0102082 prot_G00141 + 0.0133628 prot_G00179 + 0.0144818 prot_G00347 + 0.0110078 prot_G00597 + 0.0137037 prot_G00978 + 0.00885587 prot_G01214 + 0.0110085 prot_G01489 + 0.0496691 prot_G01579 + 0.0500043 prot_G01587 + 0.00296727 prot_P56768 + 0.00359532 prot_P56769 + 0.00648722 prot_P62090 → Oxidized ferredoxin + Superoxide  (chloroplast)
   Genes: ATSus_1_CG10120 and ATSus_1_CG10130 and ATSus_1_1G12020 and ATSus_1_1G17190 and ATSus_1_1G37070 and ATSus_1_1G37990 and ATSus_1_1G47600 and ATSus_1_1G50790 and ATSus_1_2G45710 and ATSus_1_4G19820 and ATSus_1_4G36070 and ATSus_1_5G62530 and AtCg00510 and AtCg00630 and AtCg01060

32. photosystem I, EC 1.97.1.12
   Oxidized ferredoxin + Photon + Reduced plastocyanin + 0.00905254 prot_G00009 + 0.00779213 prot_G00048 + 0.00908125 prot_G00066 + 0.0102082 prot_G00141 + 0.0133628 prot_G00179 + 0.0144818 prot_G00347 + 0.0110078 prot_G00597 + 0.0137037 prot_G00978 + 0.00885587 prot_G01214 + 0.0110085 prot_G01489 + 0.0496691 prot_G01579 + 0.0500043 prot_G01587 + 0.00296727 prot_P56768 + 0.00359532 prot_P56769 + 0.00648722 prot_P62090 → Reduced ferredoxin + Oxidized plastocyanin  (chloroplast)
   Genes: ATSus_1_CG10120 and ATSus_1_CG10130 and ATSus_1_1G12020 and ATSus_1_1G17190 and ATSus_1_1G37070 and ATSus_1_1G37990 and ATSus_1_1G47600 and ATSus_1_1G50790 and ATSus_1_2G45710 and ATSus_1_4G19820 and ATSus_1_4G36070 and ATSus_1_5G62530 and AtCg00510 and AtCg00630 and AtCg01060

33. Mehler reaction, oxygen reduction from PSI, EC 1.97.1.12
   O2, oxygen + Reduced ferredoxin + 0.00905254 prot_G00009 + 0.00779213 prot_G00048 + 0.0102082 prot_G00141 + 0.0133628 prot_G00179 + 0.0144818 prot_G00347 + 0.00903244 prot_G00429 + 0.0110078 prot_G00597 + 0.00904034 prot_G00902 + 0.0137037 prot_G00978 + 0.0110085 prot_G01489 + 0.0500043 prot_G01607 + 0.0496691 prot_G01635 + 0.00296727 prot_P56768 + 0.00359532 prot_P56769 + 0.00648722 prot_P62090 → Oxidized ferredoxin + Superoxide  (chloroplast)
   Genes: ATSus_1_CG10160 and ATSus_1_CG10170 and ATSus_1_1G12020 and ATSus_1_1G17190 and ATSus_1_1G37070 and ATSus_1_1G37990 and ATSus_1_1G50790 and ATSus_1_2G20060 and ATSus_1_2G45710 and ATSus_1_3G25340 and ATSus_1_4G19820 and ATSus_1_5G62530 and AtCg00510 and AtCg00630 and AtCg01060

34. photosystem I, EC 1.97.1.12
   Oxidized ferredoxin + Photon + Reduced plastocyanin + 0.00905254 prot_G00009 + 0.00779213 prot_G00048 + 0.0102082 prot_G00141 + 0.0133628 prot_G00179 + 0.0144818 prot_G00347 + 0.00903244 prot_G00429 + 0.0110078 prot_G00597 + 0.00904034 prot_G00902 + 0.0137037 prot_G00978 + 0.0110085 prot_G01489 + 0.0500043 prot_G01607 + 0.0496691 prot_G01635 + 0.00296727 prot_P56768 + 0.00359532 prot_P56769 + 0.00648722 prot_P62090 → Reduced ferredoxin + Oxidized plastocyanin  (chloroplast)
   Genes: ATSus_1_CG10160 and ATSus_1_CG10170 and ATSus_1_1G12020 and ATSus_1_1G17190 and ATSus_1_1G37070 and ATSus_1_1G37990 and ATSus_1_1G50790 and ATSus_1_2G20060 and ATSus_1_2G45710 and ATSus_1_3G25340 and ATSus_1_4G19820 and ATSus_1_5G62530 and AtCg00510 and AtCg00630 and AtCg01060

35. Mehler reaction, oxygen reduction from PSI, EC 1.97.1.12
   O2, oxygen + Reduced ferredoxin + 0.00905254 prot_G00009 + 0.00779213 prot_G00048 + 0.0102082 prot_G00141 + 0.0133628 prot_G00179 + 0.0144818 prot_G00347 + 0.00903244 prot_G00429 + 0.0110078 prot_G00597 + 0.00904034 prot_G00902 + 0.0137037 prot_G00978 + 0.0110085 prot_G01489 + 0.0500043 prot_G01587 + 0.0496691 prot_G01635 + 0.00296727 prot_P56768 + 0.00359532 prot_P56769 + 0.00648722 prot_P62090 → Oxidized ferredoxin + Superoxide  (chloroplast)
   Genes: ATSus_1_CG10130 and ATSus_1_CG10160 and ATSus_1_1G12020 and ATSus_1_1G17190 and ATSus_1_1G37070 and ATSus_1_1G37990 and ATSus_1_1G50790 and ATSus_1_2G20060 and ATSus_1_2G45710 and ATSus_1_3G25340 and ATSus_1_4G19820 and ATSus_1_5G62530 and AtCg00510 and AtCg00630 and AtCg01060

36. photosystem I, EC 1.97.1.12
   Oxidized ferredoxin + Photon + Reduced plastocyanin + 0.00905254 prot_G00009 + 0.00779213 prot_G00048 + 0.0102082 prot_G00141 + 0.0133628 prot_G00179 + 0.0144818 prot_G00347 + 0.00903244 prot_G00429 + 0.0110078 prot_G00597 + 0.00904034 prot_G00902 + 0.0137037 prot_G00978 + 0.0110085 prot_G01489 + 0.0500043 prot_G01587 + 0.0496691 prot_G01635 + 0.00296727 prot_P56768 + 0.00359532 prot_P56769 + 0.00648722 prot_P62090 → Reduced ferredoxin + Oxidized plastocyanin  (chloroplast)
   Genes: ATSus_1_CG10130 and ATSus_1_CG10160 and ATSus_1_1G12020 and ATSus_1_1G17190 and ATSus_1_1G37070 and ATSus_1_1G37990 and ATSus_1_1G50790 and ATSus_1_2G20060 and ATSus_1_2G45710 and ATSus_1_3G25340 and ATSus_1_4G19820 and ATSus_1_5G62530 and AtCg00510 and AtCg00630 and AtCg01060

37. Mehler reaction, oxygen reduction from PSI, EC 1.97.1.12
   O2, oxygen + Reduced ferredoxin + 0.00905254 prot_G00009 + 0.00779213 prot_G00048 + 0.0102082 prot_G00141 + 0.0133628 prot_G00179 + 0.0144818 prot_G00347 + 0.00903244 prot_G00429 + 0.0110078 prot_G00597 + 0.00904034 prot_G00902 + 0.0137037 prot_G00978 + 0.0110085 prot_G01489 + 0.0496691 prot_G01579 + 0.0500043 prot_G01607 + 0.00296727 prot_P56768 + 0.00359532 prot_P56769 + 0.00648722 prot_P62090 → Oxidized ferredoxin + Superoxide  (chloroplast)
   Genes: ATSus_1_CG10120 and ATSus_1_CG10170 and ATSus_1_1G12020 and ATSus_1_1G17190 and ATSus_1_1G37070 and ATSus_1_1G37990 and ATSus_1_1G50790 and ATSus_1_2G20060 and ATSus_1_2G45710 and ATSus_1_3G25340 and ATSus_1_4G19820 and ATSus_1_5G62530 and AtCg00510 and AtCg00630 and AtCg01060

38. photosystem I, EC 1.97.1.12
   Oxidized ferredoxin + Photon + Reduced plastocyanin + 0.00905254 prot_G00009 + 0.00779213 prot_G00048 + 0.0102082 prot_G00141 + 0.0133628 prot_G00179 + 0.0144818 prot_G00347 + 0.00903244 prot_G00429 + 0.0110078 prot_G00597 + 0.00904034 prot_G00902 + 0.0137037 prot_G00978 + 0.0110085 prot_G01489 + 0.0496691 prot_G01579 + 0.0500043 prot_G01607 + 0.00296727 prot_P56768 + 0.00359532 prot_P56769 + 0.00648722 prot_P62090 → Reduced ferredoxin + Oxidized plastocyanin  (chloroplast)
   Genes: ATSus_1_CG10120 and ATSus_1_CG10170 and ATSus_1_1G12020 and ATSus_1_1G17190 and ATSus_1_1G37070 and ATSus_1_1G37990 and ATSus_1_1G50790 and ATSus_1_2G20060 and ATSus_1_2G45710 and ATSus_1_3G25340 and ATSus_1_4G19820 and ATSus_1_5G62530 and AtCg00510 and AtCg00630 and AtCg01060

39. Mehler reaction, oxygen reduction from PSI, EC 1.97.1.12
   O2, oxygen + Reduced ferredoxin + 0.00905254 prot_G00009 + 0.00779213 prot_G00048 + 0.0102082 prot_G00141 + 0.0133628 prot_G00179 + 0.0144818 prot_G00347 + 0.00903244 prot_G00429 + 0.0110078 prot_G00597 + 0.00904034 prot_G00902 + 0.0137037 prot_G00978 + 0.0110085 prot_G01489 + 0.0496691 prot_G01579 + 0.0500043 prot_G01587 + 0.00296727 prot_P56768 + 0.00359532 prot_P56769 + 0.00648722 prot_P62090 → Oxidized ferredoxin + Superoxide  (chloroplast)
   Genes: ATSus_1_CG10120 and ATSus_1_CG10130 and ATSus_1_1G12020 and ATSus_1_1G17190 and ATSus_1_1G37070 and ATSus_1_1G37990 and ATSus_1_1G50790 and ATSus_1_2G20060 and ATSus_1_2G45710 and ATSus_1_3G25340 and ATSus_1_4G19820 and ATSus_1_5G62530 and AtCg00510 and AtCg00630 and AtCg01060

40. photosystem I, EC 1.97.1.12
   Oxidized ferredoxin + Photon + Reduced plastocyanin + 0.00905254 prot_G00009 + 0.00779213 prot_G00048 + 0.0102082 prot_G00141 + 0.0133628 prot_G00179 + 0.0144818 prot_G00347 + 0.00903244 prot_G00429 + 0.0110078 prot_G00597 + 0.00904034 prot_G00902 + 0.0137037 prot_G00978 + 0.0110085 prot_G01489 + 0.0496691 prot_G01579 + 0.0500043 prot_G01587 + 0.00296727 prot_P56768 + 0.00359532 prot_P56769 + 0.00648722 prot_P62090 → Reduced ferredoxin + Oxidized plastocyanin  (chloroplast)
   Genes: ATSus_1_CG10120 and ATSus_1_CG10130 and ATSus_1_1G12020 and ATSus_1_1G17190 and ATSus_1_1G37070 and ATSus_1_1G37990 and ATSus_1_1G50790 and ATSus_1_2G20060 and ATSus_1_2G45710 and ATSus_1_3G25340 and ATSus_1_4G19820 and ATSus_1_5G62530 and AtCg00510 and AtCg00630 and AtCg01060

41. Mehler reaction, oxygen reduction from PSI, EC 1.97.1.12
   O2, oxygen + Reduced ferredoxin + 0.00905254 prot_G00009 + 0.00779213 prot_G00048 + 0.00908125 prot_G00066 + 0.0102082 prot_G00141 + 0.0133628 prot_G00179 + 0.0144818 prot_G00347 + 0.00903244 prot_G00429 + 0.0110078 prot_G00597 + 0.0137037 prot_G00978 + 0.0110085 prot_G01489 + 0.0500043 prot_G01607 + 0.0496691 prot_G01635 + 0.00296727 prot_P56768 + 0.00359532 prot_P56769 + 0.00648722 prot_P62090 → Oxidized ferredoxin + Superoxide  (chloroplast)
   Genes: ATSus_1_CG10160 and ATSus_1_CG10170 and ATSus_1_1G12020 and ATSus_1_1G17190 and ATSus_1_1G37070 and ATSus_1_1G37990 and ATSus_1_1G47600 and ATSus_1_1G50790 and ATSus_1_2G20060 and ATSus_1_2G45710 and ATSus_1_4G19820 and ATSus_1_5G62530 and AtCg00510 and AtCg00630 and AtCg01060

42. photosystem I, EC 1.97.1.12
   Oxidized ferredoxin + Photon + Reduced plastocyanin + 0.00905254 prot_G00009 + 0.00779213 prot_G00048 + 0.00908125 prot_G00066 + 0.0102082 prot_G00141 + 0.0133628 prot_G00179 + 0.0144818 prot_G00347 + 0.00903244 prot_G00429 + 0.0110078 prot_G00597 + 0.0137037 prot_G00978 + 0.0110085 prot_G01489 + 0.0500043 prot_G01607 + 0.0496691 prot_G01635 + 0.00296727 prot_P56768 + 0.00359532 prot_P56769 + 0.00648722 prot_P62090 → Reduced ferredoxin + Oxidized plastocyanin  (chloroplast)
   Genes: ATSus_1_CG10160 and ATSus_1_CG10170 and ATSus_1_1G12020 and ATSus_1_1G17190 and ATSus_1_1G37070 and ATSus_1_1G37990 and ATSus_1_1G47600 and ATSus_1_1G50790 and ATSus_1_2G20060 and ATSus_1_2G45710 and ATSus_1_4G19820 and ATSus_1_5G62530 and AtCg00510 and AtCg00630 and AtCg01060

43. Mehler reaction, oxygen reduction from PSI, EC 1.97.1.12
   O2, oxygen + Reduced ferredoxin + 0.00905254 prot_G00009 + 0.00779213 prot_G00048 + 0.00908125 prot_G00066 + 0.0102082 prot_G00141 + 0.0133628 prot_G00179 + 0.0144818 prot_G00347 + 0.00903244 prot_G00429 + 0.0110078 prot_G00597 + 0.0137037 prot_G00978 + 0.0110085 prot_G01489 + 0.0500043 prot_G01587 + 0.0496691 prot_G01635 + 0.00296727 prot_P56768 + 0.00359532 prot_P56769 + 0.00648722 prot_P62090 → Oxidized ferredoxin + Superoxide  (chloroplast)
   Genes: ATSus_1_CG10130 and ATSus_1_CG10160 and ATSus_1_1G12020 and ATSus_1_1G17190 and ATSus_1_1G37070 and ATSus_1_1G37990 and ATSus_1_1G47600 and ATSus_1_1G50790 and ATSus_1_2G20060 and ATSus_1_2G45710 and ATSus_1_4G19820 and ATSus_1_5G62530 and AtCg00510 and AtCg00630 and AtCg01060

44. photosystem I, EC 1.97.1.12
   Oxidized ferredoxin + Photon + Reduced plastocyanin + 0.00905254 prot_G00009 + 0.00779213 prot_G00048 + 0.00908125 prot_G00066 + 0.0102082 prot_G00141 + 0.0133628 prot_G00179 + 0.0144818 prot_G00347 + 0.00903244 prot_G00429 + 0.0110078 prot_G00597 + 0.0137037 prot_G00978 + 0.0110085 prot_G01489 + 0.0500043 prot_G01587 + 0.0496691 prot_G01635 + 0.00296727 prot_P56768 + 0.00359532 prot_P56769 + 0.00648722 prot_P62090 → Reduced ferredoxin + Oxidized plastocyanin  (chloroplast)
   Genes: ATSus_1_CG10130 and ATSus_1_CG10160 and ATSus_1_1G12020 and ATSus_1_1G17190 and ATSus_1_1G37070 and ATSus_1_1G37990 and ATSus_1_1G47600 and ATSus_1_1G50790 and ATSus_1_2G20060 and ATSus_1_2G45710 and ATSus_1_4G19820 and ATSus_1_5G62530 and AtCg00510 and AtCg00630 and AtCg01060

Subsystem: Water-water cycle